A KEGG organism pathway
Organism: Photorhabdus laumondii subsp. laumondii DSPV002N (Prokaryotes > Bacteria > Enterobacteria > Photorhabdus)
The steps and any description are KEGG's general ones. This genome's genes are matched to them by orthology.
Only part of this genome's gene assignments is listed here.

## Reaction sequence 1
1) Acetyl-[acyl-carrier protein] + Malonyl-[acyl-carrier protein] => Acetoacetyl-[acp]. Acetyl-[acyl-carrier protein] + Malonyl-[acyl-carrier protein] <=> Acetoacetyl-[acp] + CO2 + Acyl-carrier protein (R04355, EC 2.3.1.179, 2.3.1.41). Catalysed by 3-oxoacyl-[acyl-carrier-protein] synthase I: A4R40_15900; 3-oxoacyl-[acyl-carrier-protein] synthase II: A4R40_09445, A4R40_11110, A4R40_14115, A4R40_20780, A4R40_23195.
2) Acetoacetyl-[acp] <=> (3R)-3-Hydroxybutanoyl-[acyl-carrier protein]. (3R)-3-Hydroxybutanoyl-[acyl-carrier protein] + NADP+ <=> Acetoacetyl-[acp] + NADPH + H+ (R04533, EC 1.1.1.100). Catalysed by 3-oxoacyl-[acyl-carrier protein] reductase: A4R40_07815, A4R40_10400, fabG (A4R40_14125), A4R40_23205.
3) (3R)-3-Hydroxybutanoyl-[acyl-carrier protein] <=> But-2-enoyl-[acyl-carrier protein]. (3R)-3-Hydroxybutanoyl-[acyl-carrier protein] <=> But-2-enoyl-[acyl-carrier protein] + H2O (R04428, EC 4.2.1.59). Catalysed by 3-hydroxyacyl-[acyl-carrier protein] dehydratase / trans-2-decenoyl-[acyl-carrier protein] isomerase: A4R40_08915; 3-hydroxyacyl-[acyl-carrier-protein] dehydratase: A4R40_03385.
4) But-2-enoyl-[acyl-carrier protein] <=> Butyryl-[acp]. Butyryl-[acp] + NAD+ <=> But-2-enoyl-[acyl-carrier protein] + NADH + H+ (R04429, EC 1.3.1.9). Catalysed by enoyl-[acyl-carrier protein] reductase I: A4R40_12885. Alternatively: Butyryl-[acp] + NADP+ <=> But-2-enoyl-[acyl-carrier protein] + NADPH + H+ (R04430, EC 1.3.1.10). Catalysed by enoyl-[acyl-carrier protein] reductase I: A4R40_12885.
5) Butyryl-[acp] + Malonyl-[acyl-carrier protein] => 3-Oxohexanoyl-[acp]. Butyryl-[acp] + Malonyl-[acyl-carrier protein] <=> 3-Oxohexanoyl-[acp] + CO2 + Acyl-carrier protein (R04952, EC 2.3.1.179, 2.3.1.41). Catalysed by 3-oxoacyl-[acyl-carrier-protein] synthase I: A4R40_15900; 3-oxoacyl-[acyl-carrier-protein] synthase II: A4R40_09445, A4R40_11110, A4R40_14115, A4R40_20780, A4R40_23195.
6) 3-Oxohexanoyl-[acp] <=> (3R)-3-Hydroxyhexanoyl-[acyl-carrier protein]. (3R)-3-Hydroxyhexanoyl-[acyl-carrier protein] + NADP+ <=> 3-Oxohexanoyl-[acp] + NADPH + H+ (R04953, EC 1.1.1.100). Catalysed by 3-oxoacyl-[acyl-carrier protein] reductase: A4R40_07815, A4R40_10400, fabG, A4R40_23205.
7) (3R)-3-Hydroxyhexanoyl-[acyl-carrier protein] <=> trans-Hex-2-enoyl-[acp]. (3R)-3-Hydroxyhexanoyl-[acyl-carrier protein] <=> trans-Hex-2-enoyl-[acp] + H2O (R04954, EC 4.2.1.59). Catalysed by 3-hydroxyacyl-[acyl-carrier protein] dehydratase / trans-2-decenoyl-[acyl-carrier protein] isomerase: A4R40_08915; 3-hydroxyacyl-[acyl-carrier-protein] dehydratase: A4R40_03385.
8) trans-Hex-2-enoyl-[acp] <=> Hexanoyl-[acp]. Hexanoyl-[acp] + NAD+ <=> trans-Hex-2-enoyl-[acp] + NADH + H+ (R04955, EC 1.3.1.9). Catalysed by enoyl-[acyl-carrier protein] reductase I: A4R40_12885. Alternatively: Hexanoyl-[acp] + NADP+ <=> trans-Hex-2-enoyl-[acp] + NADPH + H+ (R04956, EC 1.3.1.10). Catalysed by enoyl-[acyl-carrier protein] reductase I: A4R40_12885.
9) Hexanoyl-[acp] + Malonyl-[acyl-carrier protein] => 3-Oxooctanoyl-[acp]. Hexanoyl-[acp] + Malonyl-[acyl-carrier protein] <=> 3-Oxooctanoyl-[acp] + CO2 + Acyl-carrier protein (R04957, EC 2.3.1.179, 2.3.1.41). Catalysed by 3-oxoacyl-[acyl-carrier-protein] synthase I: A4R40_15900; 3-oxoacyl-[acyl-carrier-protein] synthase II: A4R40_09445, A4R40_11110, A4R40_14115, A4R40_20780, A4R40_23195.
10) 3-Oxooctanoyl-[acp] <=> (3R)-3-Hydroxyoctanoyl-[acyl-carrier protein]. (3R)-3-Hydroxyoctanoyl-[acyl-carrier protein] + NADP+ <=> 3-Oxooctanoyl-[acp] + NADPH + H+ (R04536, EC 1.1.1.100). Catalysed by 3-oxoacyl-[acyl-carrier protein] reductase: A4R40_07815, A4R40_10400, fabG, A4R40_23205.
11) (3R)-3-Hydroxyoctanoyl-[acyl-carrier protein] <=> trans-Oct-2-enoyl-[acp]. (3R)-3-Hydroxyoctanoyl-[acyl-carrier protein] <=> trans-Oct-2-enoyl-[acp] + H2O (R04537, EC 4.2.1.59). Catalysed by 3-hydroxyacyl-[acyl-carrier protein] dehydratase / trans-2-decenoyl-[acyl-carrier protein] isomerase: A4R40_08915; 3-hydroxyacyl-[acyl-carrier-protein] dehydratase: A4R40_03385.
12) trans-Oct-2-enoyl-[acp] <=> Octanoyl-[acp]. Octanoyl-[acp] + NAD+ <=> trans-Oct-2-enoyl-[acp] + NADH + H+ (R04958, EC 1.3.1.9). Catalysed by enoyl-[acyl-carrier protein] reductase I: A4R40_12885. Alternatively: Octanoyl-[acp] + NADP+ <=> trans-Oct-2-enoyl-[acp] + NADPH + H+ (R04959, EC 1.3.1.10). Catalysed by enoyl-[acyl-carrier protein] reductase I: A4R40_12885.
13) Octanoyl-[acp] + Malonyl-[acyl-carrier protein] => 3-Oxodecanoyl-[acp]. Octanoyl-[acp] + Malonyl-[acyl-carrier protein] <=> 3-Oxodecanoyl-[acp] + CO2 + Acyl-carrier protein (R04960, EC 2.3.1.179, 2.3.1.41). Catalysed by 3-oxoacyl-[acyl-carrier-protein] synthase I: A4R40_15900; 3-oxoacyl-[acyl-carrier-protein] synthase II: A4R40_09445, A4R40_11110, A4R40_14115, A4R40_20780, A4R40_23195.
14) 3-Oxodecanoyl-[acp] <=> (3R)-3-Hydroxydecanoyl-[acyl-carrier protein]. (3R)-3-Hydroxydecanoyl-[acyl-carrier protein] + NADP+ <=> 3-Oxodecanoyl-[acp] + NADPH (R04534, EC 1.1.1.100). Catalysed by 3-oxoacyl-[acyl-carrier protein] reductase: A4R40_07815, A4R40_10400, fabG, A4R40_23205.
15) (3R)-3-Hydroxydecanoyl-[acyl-carrier protein] <=> trans-Dec-2-enoyl-[acp]. (3R)-3-Hydroxydecanoyl-[acyl-carrier protein] <=> trans-Dec-2-enoyl-[acp] + H2O (R04535, EC 4.2.1.59). Catalysed by 3-hydroxyacyl-[acyl-carrier protein] dehydratase / trans-2-decenoyl-[acyl-carrier protein] isomerase: A4R40_08915; 3-hydroxyacyl-[acyl-carrier-protein] dehydratase: A4R40_03385.
16) trans-Dec-2-enoyl-[acp] <=> Decanoyl-[acp]. Decanoyl-[acp] + NAD+ <=> trans-Dec-2-enoyl-[acp] + NADH + H+ (R04961, EC 1.3.1.9). Catalysed by enoyl-[acyl-carrier protein] reductase I: A4R40_12885. Alternatively: Decanoyl-[acp] + NADP+ <=> trans-Dec-2-enoyl-[acp] + NADPH + H+ (R04962, EC 1.3.1.10). Catalysed by enoyl-[acyl-carrier protein] reductase I: A4R40_12885.
17) Decanoyl-[acp] + Malonyl-[acyl-carrier protein] => 3-Oxododecanoyl-[acp]. Decanoyl-[acp] + Malonyl-[acyl-carrier protein] <=> 3-Oxododecanoyl-[acp] + CO2 + Acyl-carrier protein (R04963, EC 2.3.1.179, 2.3.1.41). Catalysed by 3-oxoacyl-[acyl-carrier-protein] synthase I: A4R40_15900; 3-oxoacyl-[acyl-carrier-protein] synthase II: A4R40_09445, A4R40_11110, A4R40_14115, A4R40_20780, A4R40_23195.
18) 3-Oxododecanoyl-[acp] <=> (3R)-3-Hydroxydodecanoyl-[acyl-carrier protein]. (3R)-3-Hydroxydodecanoyl-[acyl-carrier protein] + NADP+ <=> 3-Oxododecanoyl-[acp] + NADPH + H+ (R04964, EC 1.1.1.100). Catalysed by 3-oxoacyl-[acyl-carrier protein] reductase: A4R40_07815, A4R40_10400, fabG, A4R40_23205.
19) (3R)-3-Hydroxydodecanoyl-[acyl-carrier protein] <=> trans-Dodec-2-enoyl-[acp]. (3R)-3-Hydroxydodecanoyl-[acyl-carrier protein] <=> trans-Dodec-2-enoyl-[acp] + H2O (R04965, EC 4.2.1.59). Catalysed by 3-hydroxyacyl-[acyl-carrier protein] dehydratase / trans-2-decenoyl-[acyl-carrier protein] isomerase: A4R40_08915; 3-hydroxyacyl-[acyl-carrier-protein] dehydratase: A4R40_03385.
20) trans-Dodec-2-enoyl-[acp] <=> Dodecanoyl-[acyl-carrier protein]. Dodecanoyl-[acyl-carrier protein] + NAD+ <=> trans-Dodec-2-enoyl-[acp] + NADH + H+ (R04724, EC 1.3.1.9). Catalysed by enoyl-[acyl-carrier protein] reductase I: A4R40_12885. Alternatively: Dodecanoyl-[acyl-carrier protein] + NADP+ <=> trans-Dodec-2-enoyl-[acp] + NADPH + H+ (R04725, EC 1.3.1.10). Catalysed by enoyl-[acyl-carrier protein] reductase I: A4R40_12885.
21) Dodecanoyl-[acyl-carrier protein] + Malonyl-[acyl-carrier protein] => 3-Oxotetradecanoyl-[acp]. Dodecanoyl-[acyl-carrier protein] + Malonyl-[acyl-carrier protein] <=> 3-Oxotetradecanoyl-[acp] + CO2 + Acyl-carrier protein (R04726, EC 2.3.1.179, 2.3.1.41). Catalysed by 3-oxoacyl-[acyl-carrier-protein] synthase I: A4R40_15900; 3-oxoacyl-[acyl-carrier-protein] synthase II: A4R40_09445, A4R40_11110, A4R40_14115, A4R40_20780, A4R40_23195.
22) 3-Oxotetradecanoyl-[acp] <=> (3R)-3-Hydroxytetradecanoyl-[acyl-carrier protein]. (3R)-3-Hydroxytetradecanoyl-[acyl-carrier protein] + NADP+ <=> 3-Oxotetradecanoyl-[acp] + NADPH + H+ (R04566, EC 1.1.1.100). Catalysed by 3-oxoacyl-[acyl-carrier protein] reductase: A4R40_07815, A4R40_10400, fabG, A4R40_23205.
23) (3R)-3-Hydroxytetradecanoyl-[acyl-carrier protein] <=> trans-Tetradec-2-enoyl-[acp]. (3R)-3-Hydroxytetradecanoyl-[acyl-carrier protein] <=> trans-Tetradec-2-enoyl-[acp] + H2O (R04568, EC 4.2.1.59). Catalysed by 3-hydroxyacyl-[acyl-carrier protein] dehydratase / trans-2-decenoyl-[acyl-carrier protein] isomerase: A4R40_08915; 3-hydroxyacyl-[acyl-carrier-protein] dehydratase: A4R40_03385.
24) trans-Tetradec-2-enoyl-[acp] <=> Tetradecanoyl-[acp]. Tetradecanoyl-[acp] + NAD+ <=> trans-Tetradec-2-enoyl-[acp] + NADH + H+ (R04966, EC 1.3.1.9). Catalysed by enoyl-[acyl-carrier protein] reductase I: A4R40_12885. Alternatively: Tetradecanoyl-[acp] + NADP+ <=> trans-Tetradec-2-enoyl-[acp] + NADPH + H+ (R04967, EC 1.3.1.10). Catalysed by enoyl-[acyl-carrier protein] reductase I: A4R40_12885.
25) Tetradecanoyl-[acp] + Malonyl-[acyl-carrier protein] => 3-Oxohexadecanoyl-[acp]. Tetradecanoyl-[acp] + Malonyl-[acyl-carrier protein] <=> 3-Oxohexadecanoyl-[acp] + CO2 + Acyl-carrier protein (R04968, EC 2.3.1.179, 2.3.1.41). Catalysed by 3-oxoacyl-[acyl-carrier-protein] synthase I: A4R40_15900; 3-oxoacyl-[acyl-carrier-protein] synthase II: A4R40_09445, A4R40_11110, A4R40_14115, A4R40_20780, A4R40_23195.
26) 3-Oxohexadecanoyl-[acp] <=> (3R)-3-Hydroxypalmitoyl-[acyl-carrier protein]. (3R)-3-Hydroxypalmitoyl-[acyl-carrier protein] + NADP+ <=> 3-Oxohexadecanoyl-[acp] + NADPH + H+ (R04543, EC 1.1.1.100). Catalysed by 3-oxoacyl-[acyl-carrier protein] reductase: A4R40_07815, A4R40_10400, fabG, A4R40_23205.
27) (3R)-3-Hydroxypalmitoyl-[acyl-carrier protein] <=> trans-Hexadec-2-enoyl-[acp]. (3R)-3-Hydroxypalmitoyl-[acyl-carrier protein] <=> trans-Hexadec-2-enoyl-[acp] + H2O (R04544, EC 4.2.1.59). Catalysed by 3-hydroxyacyl-[acyl-carrier protein] dehydratase / trans-2-decenoyl-[acyl-carrier protein] isomerase: A4R40_08915; 3-hydroxyacyl-[acyl-carrier-protein] dehydratase: A4R40_03385.
28) trans-Hexadec-2-enoyl-[acp] <=> Hexadecanoyl-[acp]. Hexadecanoyl-[acp] + NAD+ <=> trans-Hexadec-2-enoyl-[acp] + NADH + H+ (R04969, EC 1.3.1.9). Catalysed by enoyl-[acyl-carrier protein] reductase I: A4R40_12885. Alternatively: Hexadecanoyl-[acp] + NADP+ <=> trans-Hexadec-2-enoyl-[acp] + NADPH + H+ (R04970, EC 1.3.1.10). Catalysed by enoyl-[acyl-carrier protein] reductase I: A4R40_12885.

## Reaction sequence 2 (genes listed for only part of it)
1) Acetyl-CoA <=> Malonyl-CoA. ATP + Acetyl-CoA + HCO3- <=> ADP + Orthophosphate + Malonyl-CoA (R00742, EC 6.4.1.2). Catalysed by acetyl-CoA carboxylase, biotin carboxylase subunit: A4R40_20225; acetyl-CoA carboxylase carboxyl transferase subunit alpha: A4R40_03410; acetyl-CoA carboxylase carboxyl transferase subunit beta: A4R40_15835; acetyl-CoA carboxylase biotin carboxyl carrier protein: A4R40_20220; acetyl-CoA/propionyl-CoA/long-chain acyl-CoA carboxylase, biotin carboxylase, biotin carboxyl carrier protein: A4R40_21345.
2) Malonyl-CoA => Malonyl-[acyl-carrier protein]. Malonyl-CoA + Acyl-carrier protein <=> CoA + Malonyl-[acyl-carrier protein] (R01626, EC 2.3.1.39). Catalysed by [acyl-carrier-protein] S-malonyltransferase: A4R40_14130.
3) From the substrate of step 1: Acetyl-CoA => Acetyl-[acyl-carrier protein]. Reaction R01624.
4) Acetyl-[acyl-carrier protein] + Malonyl-[acyl-carrier protein] => Acetoacetyl-[acp]. Reaction R04355 (A4R40_15900, A4R40_09445, A4R40_11110, A4R40_14115, A4R40_20780, A4R40_23195), as in step 1 of reaction sequence 1.
- Alternative to steps 3-4: Acetyl-CoA + Malonyl-[acyl-carrier protein] => Acetoacetyl-[acp]. Acetyl-CoA + Malonyl-[acyl-carrier protein] <=> Acetoacetyl-[acp] + CoA + CO2 (R10707, EC 2.3.1.180). Catalysed by 3-oxoacyl-[acyl-carrier-protein] synthase III: A4R40_03760, A4R40_03780, A4R40_10850, A4R40_14135.

## Further reactions
- Hexadecanoic acid => Palmitoyl-CoA. ATP + Hexadecanoic acid + CoA <=> AMP + Palmitoyl-CoA + Diphosphate (R01280, EC 6.2.1.3). Catalysed by long-chain-fatty-acid---CoA ligase: A4R40_10700, A4R40_18230.
- Acyl-[acyl-carrier protein] + Malonyl-[acyl-carrier protein] => 3-Oxoacyl-[acyl-carrier protein]. Acyl-[acyl-carrier protein] + Malonyl-[acyl-carrier protein] <=> 3-Oxoacyl-[acyl-carrier protein] + CO2 + Acyl-carrier protein (R02768, EC 2.3.1.179, 2.3.1.41). Catalysed by 3-oxoacyl-[acyl-carrier-protein] synthase I: A4R40_15900; 3-oxoacyl-[acyl-carrier-protein] synthase II: A4R40_09445, A4R40_11110, A4R40_14115, A4R40_20780, A4R40_23195.
- 3-Oxoacyl-[acyl-carrier protein] <=> (3R)-3-Hydroxyacyl-[acyl-carrier protein]. (3R)-3-Hydroxyacyl-[acyl-carrier protein] + NADP+ <=> 3-Oxoacyl-[acyl-carrier protein] + NADPH + H+ (R02767, EC 1.1.1.100). Catalysed by 3-oxoacyl-[acyl-carrier protein] reductase: A4R40_07815, A4R40_10400, fabG, A4R40_23205.
- (3R)-3-Hydroxyacyl-[acyl-carrier protein] <=> trans-2,3-Dehydroacyl-[acyl-carrier protein]. (3R)-3-Hydroxyacyl-[acyl-carrier protein] <=> trans-2,3-Dehydroacyl-[acyl-carrier protein] + H2O (R10208, EC 4.2.1.59). Catalysed by 3-hydroxyacyl-[acyl-carrier protein] dehydratase / trans-2-decenoyl-[acyl-carrier protein] isomerase: A4R40_08915; 3-hydroxyacyl-[acyl-carrier-protein] dehydratase: A4R40_03385.
- trans-2,3-Dehydroacyl-[acyl-carrier protein] <=> Acyl-[acyl-carrier protein]. Acyl-[acyl-carrier protein] + NAD+ <=> trans-2,3-Dehydroacyl-[acyl-carrier protein] + NADH + H+ (R01403, EC 1.3.1.9). Catalysed by enoyl-[acyl-carrier protein] reductase I: A4R40_12885.
- trans-2,3-Dehydroacyl-[acyl-carrier protein] <=> Acyl-[acyl-carrier protein]. Acyl-[acyl-carrier protein] + NADP+ <=> trans-2,3-Dehydroacyl-[acyl-carrier protein] + NADPH + H+ (R01404, EC 1.3.1.10). Catalysed by enoyl-[acyl-carrier protein] reductase I: A4R40_12885.
- Hexadecanoyl-[acp] + Malonyl-[acyl-carrier protein] => 3-Oxostearoyl-[acp]. Hexadecanoyl-[acp] + Malonyl-[acyl-carrier protein] <=> 3-Oxostearoyl-[acp] + Acyl-carrier protein + CO2 (R07762, EC 2.3.1.179, 2.3.1.41). Catalysed by 3-oxoacyl-[acyl-carrier-protein] synthase I: A4R40_15900; 3-oxoacyl-[acyl-carrier-protein] synthase II: A4R40_09445, A4R40_11110, A4R40_14115, A4R40_20780, A4R40_23195.
- 3-Oxostearoyl-[acp] <=> (3R)-3-Hydroxyoctadecanoyl-[acyl-carrier protein]. 3-Oxostearoyl-[acp] + NADPH + H+ <=> (3R)-3-Hydroxyoctadecanoyl-[acyl-carrier protein] + NADP+ (R07763, EC 1.1.1.100). Catalysed by 3-oxoacyl-[acyl-carrier protein] reductase: A4R40_07815, A4R40_10400, fabG, A4R40_23205.
- (3R)-3-Hydroxyoctadecanoyl-[acyl-carrier protein] <=> (2E)-Octadecenoyl-[acp]. (3R)-3-Hydroxyoctadecanoyl-[acyl-carrier protein] <=> (2E)-Octadecenoyl-[acp] + H2O (R07764, EC 2.3.1.-, 4.2.1.-). Catalysed by 3-hydroxyacyl-[acyl-carrier-protein] dehydratase: A4R40_03385.
- (2E)-Octadecenoyl-[acp] <=> Octadecanoyl-[acyl-carrier protein]. (2E)-Octadecenoyl-[acp] + NADH + H+ <=> Octadecanoyl-[acyl-carrier protein] + NAD+ (R07765, EC 1.3.1.9). Catalysed by enoyl-[acyl-carrier protein] reductase I: A4R40_12885.
- trans-Dec-2-enoyl-[acp] <=> cis-Dec-3-enoyl-[acp] (R07639, EC 5.3.3.14). Catalysed by 3-hydroxyacyl-[acyl-carrier protein] dehydratase / trans-2-decenoyl-[acyl-carrier protein] isomerase: A4R40_08915.
- Long-chain fatty acid => Long-chain acyl-CoA. ATP + Long-chain fatty acid + CoA <=> AMP + Diphosphate + Long-chain acyl-CoA (R00390, EC 6.2.1.3). Catalysed by long-chain-fatty-acid---CoA ligase: A4R40_10700, A4R40_18230.

The pathway described above: Fatty acid biosynthesis - Photorhabdus laumondii subsp. laumondii DSPV002N
KEGG pathway plum00061
Class: Metabolism > Lipid metabolism

## Modules complete in this genome
- beta-Oxidation, acyl-CoA synthesis (M00086)
- Fatty acid biosynthesis, initiation (M00082)
- Fatty acid biosynthesis, elongation (M00083)
